A KEGG organism pathway
Organism: Colwellia sp. Arc7-635 (Prokaryotes > Bacteria > other Gammaproteobacteria > Colwellia)
Derived from the reference map by orthology, which does not show that the pathway is active here.

Interactions and regulation (reference wiring, genes placed by orthology):
  EKO29_16740 [cheA] activates cheY/EKO29_13800 [cheY] and EKO29_16995 [cheV] by phosphorylation.
  cheY/EKO29_13800 [cheY] acts indirectly on the complex of fliN + fliM + fliG.
  cheY/EKO29_13800 [cheY] dissociates from EKO29_04060 [cheC].
  The complex of fliN + fliM + fliG acts indirectly on the complex of pomA/EKO29_16730 [motA] + motB/EKO29_16725 [motB].
  EKO29_16990 [cheR] activates and inhibits EKO29_04690 [mcp] group (EKO29_04690 [mcp], EKO29_09115 [mcp], EKO29_17965 [mcp], EKO29_00745 [mcp], EKO29_14160 [mcp], EKO29_00870 [mcp], EKO29_10015 [mcp], EKO29_05830 [mcp], EKO29_10310 [mcp], EKO29_18855 [mcp], EKO29_19155 [mcp], EKO29_19230 [mcp], EKO29_19475 [mcp], EKO29_15905 [mcp], EKO29_15975 [mcp], EKO29_16205 [mcp], EKO29_03775 [mcp], EKO29_08385 [mcp]) and EKO29_03090 [aer] by methylation.
  EKO29_03090 [aer] activates the complex of EKO29_16710 [cheW]/EKO29_16715 [cheW] + EKO29_16740 [cheA].
  EKO29_04690 [mcp] group activates the complex of EKO29_16710 [cheW]/EKO29_16715 [cheW] + EKO29_16740 [cheA].
  EKO29_16745 [cheZ] inhibits cheY/EKO29_13800 [cheY] by dephosphorylation.
  EKO29_02525 [cheX] inhibits cheY/EKO29_13800 [cheY] by dephosphorylation.
  fliN inhibits cheY/EKO29_13800 [cheY] by dephosphorylation.
  D-Ribose activates EKO29_00550 [rbsB].

Genes:
  EKO29_04690: methyl-accepting chemotaxis protein [K03406]
  EKO29_09115: PAS domain S-box protein [K03406]
  EKO29_17965: methyl-accepting chemotaxis protein [K03406]
  EKO29_00745: methyl-accepting chemotaxis protein [K03406]
  EKO29_14160: methyl-accepting chemotaxis protein [K03406]
  EKO29_00870: methyl-accepting chemotaxis protein [K03406]
  EKO29_10015: methyl-accepting chemotaxis protein [K03406]
  EKO29_05830: methyl-accepting chemotaxis protein [K03406]
  EKO29_10310: methyl-accepting chemotaxis protein [K03406]
  EKO29_18855: methyl-accepting chemotaxis protein [K03406]
  EKO29_19155: methyl-accepting chemotaxis protein [K03406]
  EKO29_19230: methyl-accepting chemotaxis protein [K03406]
  EKO29_19475: methyl-accepting chemotaxis protein [K03406]
  EKO29_15905: methyl-accepting chemotaxis protein [K03406]
  EKO29_15975: methyl-accepting chemotaxis protein [K03406]
  EKO29_16205: methyl-accepting chemotaxis protein [K03406]
  EKO29_03775: methyl-accepting chemotaxis protein [K03406]
  EKO29_08385: methyl-accepting chemotaxis protein [K03406]
  EKO29_03090: PAS domain S-box protein [K03776]
  EKO29_00550: sugar ABC transporter substrate-binding protein [K10439]
  EKO29_16740: chemotaxis protein CheA [K03407; EC 2.7.13.3]
  EKO29_16710: chemotaxis protein CheW [K03408]
  EKO29_16715: chemotaxis protein CheW [K03408]
  EKO29_13800: response regulator [K03413]
  cheY (EKO29_16750): chemotaxis protein CheY [K03413]
  EKO29_04060: chemotaxis protein [K03410]
  EKO29_16745: protein phosphatase CheZ [K03414]
  EKO29_02525: chemotaxis protein CheX [K03409]
  EKO29_16995: chemotaxis signal transduction protein CheV [K03415]
  EKO29_16990: protein-glutamate O-methyltransferase CheR [K00575; EC 2.1.1.80]
  fliG (EKO29_16835): flagellar motor switch protein FliG [K02410]
  fliM (EKO29_16805): flagellar motor switch protein FliM [K02416]
  fliN (EKO29_16800): flagellar motor switch protein FliN [K02417]
  pomA (EKO29_17345): flagellar motor protein PomA [K02556]
  EKO29_16730: flagellar motor protein [K02556]
  motB (EKO29_17340): flagellar motor protein MotB [K02557]
  EKO29_16725: chemotaxis protein MotB [K02557]

The pathway described above: Bacterial chemotaxis - Colwellia sp. Arc7-635
KEGG pathway cov02030
Class: Cellular Processes > Cell motility
